One subsystem of tsampler (dmccloskey/thermodynamics), a genome-scale metabolic model of Escherichia coli str. K-12 substr. MG1655: 16 reactions and 23 genes.

1. chloride transport out via proton antiport (2:1) (periplasm)
   H+ [cytosol] + 2 Chloride [periplasm] → 2 Chloride [cytosol] + H+ [periplasm]
   Genes: clcA or clcB

2. cobalt transport in via permease (no H+)
   Co2+ [periplasm] → Co2+ [cytosol]
   Genes: zupT or corA

3. copper transport in via permease (no H+)
   Cu2+ [periplasm] → Cu2+ [cytosol]
   Genes: zupT

4. iron (+2) transport in via permease (no H+)
   Fe2+ [periplasm] → Fe2+ [cytosol]
   Genes: zupT

5. iron (III) transport via ABC system (periplasm to cytoplasm), EC 3.6.3.30
   ATP [cytosol] + H2O [cytosol] + Fe3+ [periplasm] → ADP [cytosol] + Fe3+ [cytosol] + Phosphate [cytosol] + H+ [cytosol]

6. potassium transport in via proton symport (periplasm)
   H+ [periplasm] + potassium [periplasm] → potassium [cytosol] + H+ [cytosol]
   Genes: (sapD and trkA and trkH) or kch or (sapD and trkA and trkG) or kup

7. magnesium (Mg+2) transport in/out via proton antiport (periplasm)
   2 H+ [cytosol] + magnesium [periplasm] → magnesium [cytosol] + 2 H+ [periplasm]

8. manganese transport in via permease (no H+)
   Mn2+ [periplasm] → Mn2+ [cytosol]
   Genes: zupT

9. molybdate transport via ABC system (periplasm), EC 3.6.3.29
   ATP [cytosol] + H2O [cytosol] + Molybdate [periplasm] → Molybdate [cytosol] + ADP [cytosol] + Phosphate [cytosol] + H+ [cytosol]
   Genes: (modA and modB and modC) or (cysA and cysU and cysW and sbp) or (cysA and cysP and cysU and cysW)

10. ammonia reversible transport (periplasm)
   Ammonium [periplasm] → Ammonium [cytosol]
   Genes: amtB (can also be spontaneous)

11. nickel (+2) transport in via permease (no H+)
   nickel [periplasm] → nickel [cytosol]
   Genes: corA

12. o2 transport via diffusion (periplasm)
   O2 [periplasm] → O2 [cytosol]
   Genes: none (spontaneous)

13. phosphate reversible transport via symport (periplasm)
   H+ [periplasm] + Phosphate [periplasm] → Phosphate [cytosol] + H+ [cytosol]
   Genes: pitB or pitA

14. sulfate transport in via proton symport (periplasm to cytoplasm)
   H+ [periplasm] + Sulfate [periplasm] → Sulfate [cytosol] + H+ [cytosol]
   Genes: dauA

15. zinc transport in via permease (no H+)
   Zinc [periplasm] → Zinc [cytosol]
   Genes: zupT

16. CAt6pp_reverse
   Calcium [periplasm] + Sodium [cytosol] → Calcium [cytosol] + Sodium [periplasm]
   Genes: yrbG

Genes: clcA, clcB, zupT, corA, sapD, trkA, trkH, kch, trkG, kup, modA, modB, modC, cysA, cysU, cysW, sbp, cysP, amtB, pitB, pitA, dauA, yrbG

Subsystem: Inorganic Ion Transport and Metabolism